# Carbon fixation pathways in prokaryotes - Yersinia pseudotuberculosis 1
KEGG pathway ypc00720
Organism: Yersinia pseudotuberculosis 1 (Prokaryotes > Bacteria > Enterobacteria > Yersinia)
Genes are placed on KEGG's reference pathway by orthology. The organism may not use every step.
Class: Metabolism > Energy metabolism

Carbon fixation is an important pathway for autotrophs living in various environments. Plants and cyanobacteria fix CO2 as organic compounds using solar energy mainly by the reductive pentose phosphate cycle (also called Calvin cycle, Calvin-Benson cycle, or Calvin-Benson-Bassham cycle). There are, at least, five additional carbon fixation pathways known to exist in autotrophic bacteria and archaea, which differ in reducing compounds, energy source, and oxygen sensitivity of enzymes. (i) The reductive citric acid cycle (Arnon-Buchanan cycle) is found in microaerophiles and anaerobes, such as green sulfur bacteria. In one complete turn of this cycle, four molecules of CO2 are fixed by the enzymes that are sensitive to oxygen, resulting in the production of one molecule of oxaloacetate, which is itself an intermediate of the cycle. (ii) The reductive acetyl-CoA pathway (Wood-Ljungdahl pathway) is found in strictly anaerobic bacteria and archaea (Proteobacteria, Planctomycetes, Spirochaetes, and Euryarchaeota), some of which are methane-forming. A bifunctional enzyme, carbon monoxide dehydrogenase/acetyl-CoA synthase, catalyzes the reactions from CO2 to CO and from CO2 to a methyl group, and then to generate acetyl-CoA. (iii) The 3-hydroxypropionate bicycle is found in some green non-sulphur bacteria of the family Chloroflexaceae. In one complete turn of this bicycle, three molecules of bicarbonate are converted into one molecule of pyruvate. In addition, this bicycle provides the secondary benefit of useful intermediates for biosynthesis: acetyl-CoA, glyoxylate, and succinyl-CoA. (iv) The hydroxypropionate-hydroxybutyrate cycle is found in aerobic Crenarchaeota, Acidianus, Metallosphaera, and Sulfolobales. Some of the intermediates and the carboxylation reactions are the same as in the 3-hydroxypropionate bicycle. One complete turn of this cycle generates two molecules of acetyl-CoA, one of which is reutilized in the the cycle and the other is removed for cell material biosynthesis. (v) The dicarboxylate-hydroxybutyrate cycle was named after its intermediates: succinate (a kind of dicarboxylate) and hydroxybutyrate. This cycle has been found only in Ignicoccus hospitals, a strictly anaerobic hyperthermophilic archaea. Recent genome study suggests that this cycle may exist in Desulfurococcales (to which Ignicoccus belongs) and Thermoproteales (a taxon close to the origin of archaea). The first half of the cycle, from acetyl-CoA to succinate-CoA, corresponds to the reductive citric acid cycle and the latter half of the cycle, from succinate-CoA to two molecules of acetyl-CoA, corresponds to the hydroxypropionate-hydroxybutyrate cycle.

Phosphate acetyltransferase-acetate kinase pathway, acetyl-CoA => acetate (module M00579, complete in this genome):
Step 1: Acetyl-CoA <=> Acetyl phosphate. Acetyl-CoA + Orthophosphate <=> CoA + Acetyl phosphate (R00230, EC 2.3.1.8). Catalysed by phosphate acetyltransferase: pta (BZ23_2177).
Step 2: Acetyl phosphate <=> Acetate. ATP + Acetate <=> ADP + Acetyl phosphate (R00315, EC 2.7.2.1). Catalysed by acetate kinase: ackA (BZ23_2176).

Reductive citrate cycle (Arnon-Buchanan cycle) (module M00173, partly present):
Step 1: Acetyl-CoA => Pyruvate. 2 Reduced ferredoxin + Acetyl-CoA + CO2 + 2 H+ <=> 2 Oxidized ferredoxin + Pyruvate + CoA (R01196, EC 1.2.7.1). Catalysed by pyruvate-ferredoxin/flavodoxin oxidoreductase: nifJ (BZ23_1820). Alternatively: Pyruvate + CoA + Oxidized flavodoxin <=> Acetyl-CoA + CO2 + Reduced flavodoxin (R10866, EC 1.2.8.1). Catalysed by pyruvate-ferredoxin/flavodoxin oxidoreductase: nifJ.
Step 2: Pyruvate => Phosphoenolpyruvate. ATP + Pyruvate + H2O <=> AMP + Phosphoenolpyruvate + Orthophosphate (R00199, EC 2.7.9.2). Catalysed by pyruvate, water dikinase: ppsA (BZ23_1892).
Step 3: Phosphoenolpyruvate => Oxaloacetate. Orthophosphate + Oxaloacetate <=> H2O + Phosphoenolpyruvate + CO2 (R00345, EC 4.1.1.31). Catalysed by phosphoenolpyruvate carboxylase: BZ23_3726.
Step 4: Oxaloacetate => (S)-Malate. (S)-Malate + NAD+ <=> Oxaloacetate + NADH + H+ (R00342, EC 1.1.1.37). Catalysed by malate dehydrogenase: mdh (BZ23_4104).
Step 5: (S)-Malate <=> Fumarate. (S)-Malate <=> Fumarate + H2O (R01082, EC 4.2.1.2). Catalysed by fumarate hydratase, class I: fumA (BZ23_271); fumarate hydratase, class II: fumC (BZ23_1753).
Step 6: Fumarate <=> Succinate. Quinone + Succinate <=> Hydroquinone + Fumarate (R02164, EC 1.3.5.1). Catalysed by succinate dehydrogenase flavoprotein subunit: sdhA (BZ23_731); succinate dehydrogenase iron-sulfur subunit: sdhB (BZ23_732); succinate dehydrogenase cytochrome b subunit: sdhC (BZ23_729); succinate dehydrogenase membrane anchor subunit: sdhD (BZ23_730); succinate dehydrogenase flavoprotein subunit: frdA (BZ23_4053); succinate dehydrogenase iron-sulfur subunit: frdB (BZ23_4052); succinate dehydrogenase subunit C: frdC (BZ23_4051); succinate dehydrogenase subunit D: frdD (BZ23_4050).
Step 7: Succinate => Succinyl-CoA. ATP + Succinate + CoA <=> ADP + Orthophosphate + Succinyl-CoA (R00405, EC 6.2.1.5). Catalysed by succinyl-CoA synthetase alpha subunit: sucD (BZ23_736); succinyl-CoA synthetase beta subunit: sucC (BZ23_735).
Step 8: Succinyl-CoA => 2-Oxoglutarate. Reaction R01197. No gene is listed for this step.
Step 9: 2-Oxoglutarate => Isocitrate. Isocitrate + NADP+ <=> 2-Oxoglutarate + CO2 + NADPH + H+ (R00267, EC 1.1.1.42). Catalysed by isocitrate dehydrogenase: icd (BZ23_2005).
Step 10: Isocitrate => cis-Aconitate. Isocitrate <=> cis-Aconitate + H2O (R01900, EC 4.2.1.3). Catalysed by aconitate hydratase: acnA (BZ23_1708); aconitate hydratase 2 / 2-methylisocitrate dehydratase: acnB (BZ23_193).
Step 11: cis-Aconitate => Citrate. Citrate <=> cis-Aconitate + H2O (R01325, EC 4.2.1.3). Catalysed by aconitate hydratase: acnA; aconitate hydratase 2 / 2-methylisocitrate dehydratase: acnB.
Step 12: Citrate => (3S)-Citryl-CoA. Reaction R01322. No gene is listed for this step.
Step 13: (3S)-Citryl-CoA => Oxaloacetate + Acetyl-CoA. Reaction R00354. No gene is listed for this step.

Further reactions:
  Acetyl-CoA => Malonyl-CoA. ATP + Acetyl-CoA + HCO3- <=> ADP + Orthophosphate + Malonyl-CoA (R00742, EC 6.4.1.2). Catalysed by acetyl-CoA carboxylase, biotin carboxylase subunit: accC (BZ23_3171); acetyl-CoA carboxylase carboxyl transferase subunit alpha: accA (BZ23_2580); acetyl-CoA carboxylase carboxyl transferase subunit beta: accD (BZ23_2196); acetyl-CoA carboxylase biotin carboxyl carrier protein: accB (BZ23_3170).
  CO2 => Formate. CO2 + Hydrogen <=> Formate (R12754, EC 1.17.98.5). Catalysed by formate dehydrogenase (hydrogenase) / hydrogen-dependent carbon dioxide reductase: BZ23_4038.
  10-Formyltetrahydrofolate => 5,10-Methenyltetrahydrofolate. 5,10-Methenyltetrahydrofolate + H2O <=> 10-Formyltetrahydrofolate + H+ (R01655, EC 3.5.4.9). Catalysed by methylenetetrahydrofolate dehydrogenase (NADP+) / methenyltetrahydrofolate cyclohydrolase: folD (BZ23_560).
  5,10-Methenyltetrahydrofolate => 5,10-Methylenetetrahydrofolate. 5,10-Methylenetetrahydrofolate + NADP+ <=> 5,10-Methenyltetrahydrofolate + NADPH (R01220, EC 1.5.1.5). Catalysed by methylenetetrahydrofolate dehydrogenase (NADP+) / methenyltetrahydrofolate cyclohydrolase: folD.
  5,10-Methylenetetrahydrofolate => 5-Methyltetrahydrofolate. 5-Methyltetrahydrofolate + NAD+ <=> 5,10-Methylenetetrahydrofolate + NADH + H+ (R07168, EC 1.5.1.54). Catalysed by methylenetetrahydrofolate reductase (NADH): metF (BZ23_3722), BZ23_3987.
  Acetate => Acetyl-CoA. ATP + Acetate + CoA <=> AMP + Diphosphate + Acetyl-CoA (R00235, EC 6.2.1.1). Catalysed by acetyl-CoA synthetase: acs (BZ23_3950).

Modules complete in this genome:
  Phosphate acetyltransferase-acetate kinase pathway, acetyl-CoA => acetate (M00579)
